Glycolysis / Gluconeogenesis in Corynebacterium variabile DSM 44702
Subsystem of EMBL GEMs Corynebacterium variabile DSM 44702, a genome-scale metabolic model of Corynebacterium variabile DSM 44702. It holds 24 reactions and 31 genes.
The model file names no subsystems; reactions are grouped by the subsystem or pathway that their identifiers have in BiGG, VMH, KEGG or MetaCyc, so a group may be only a fragment of its pathway.

reaction | equation | compartment | EC | gene rule | PMID
ALCD2y: Alcohol dehydrogenase (ethanol, NADP) | Ethanol + NADP+ <=> Acetaldehyde + H+ + NADPH | cytosol | 1.1.1.1, 1.1.1.184, 1.1.1.2 | WP_014009332.1 or WP_014009659.1 | -
ENO: Enolase | D-Glycerate 2-phosphate <=> H2O + Phosphoenolpyruvate | cytosol | 4.2.1.11 | WP_014010515.1 | -
PYK: Pyruvate kinase | ADP + H+ + Phosphoenolpyruvate => ATP + Pyruvate | cytosol | 2.7.1.40 | pyk [WP_014009757_1] | -
LDH_L: L-lactate dehydrogenase | L-Lactate + NAD+ <=> H+ + NADH + Pyruvate | cytosol | 1.1.1.27 | WP_014011336.1 | -
PDH: Pyruvate dehydrogenase | CoA + NAD+ + Pyruvate => Acetyl-CoA + CO2 + NADH | cytosol | 2.3.1.12 | (WP_014009478.1 and WP_014009479.1 and WP_014009480.1) or (WP_014009624.1 and WP_014009665.1 and WP_014011258.1) or (WP_014009477.1 and WP_014009478.1 and WP_014009479.1 and WP_014009480.1) | -
POR_syn: Pyruvate-ferredoxin oxidoreductase | CoA + Pyruvate + 2 Oxidized ferredoxin => Acetyl-CoA + CO2 + H+ + 2 Reduced ferredoxin | cytosol | 1.2.7.1, 1.2.7.11 | - | -
PPS: Phosphoenolpyruvate synthase | ATP + H2O + Pyruvate => AMP + 2 H+ + Phosphoenolpyruvate + Phosphate | cytosol | 2.7.9.2 | WP_014009129.1 | -
FBA: Fructose-bisphosphate aldolase | D-Fructose 1,6-bisphosphate <=> Dihydroxyacetone phosphate + Glyceraldehyde 3-phosphate | cytosol | 4.1.2.13 | fbaA [WP_014008937_1] | -
TPI: Triose-phosphate isomerase | Dihydroxyacetone phosphate <=> Glyceraldehyde 3-phosphate | cytosol | 5.3.1.1 | tpiA [WP_014009998_1] | -
GAPD: Glyceraldehyde-3-phosphate dehydrogenase | Glyceraldehyde 3-phosphate + NAD+ + Phosphate <=> 3-Phospho-D-glyceroyl phosphate + H+ + NADH | cytosol | 1.2.1.59 | WP_014010367.1 or gap [WP_041630013_1] | -
PGK: Phosphoglycerate kinase | 3-Phospho-D-glycerate + ATP <=> 3-Phospho-D-glyceroyl phosphate + ADP | cytosol | 2.7.2.3 | WP_014009999.1 | -
FBP: Fructose-bisphosphatase | D-Fructose 1,6-bisphosphate + H2O => D-Fructose 6-phosphate + Phosphate | cytosol | 3.1.3.11 | glpX [WP_014010430_1] | -
G6PI3: Glucose 6 phosphate isomerase | Beta D glucose 6 phosphate <=> D-Fructose 6-phosphate | cytosol | 5.3.1.9 | - | -
PGI: Glucose-6-phosphate isomerase | D-Glucose 6-phosphate <=> D-Fructose 6-phosphate | cytosol | 5.3.1.9 | WP_041629818.1 | -
GCCc: Glycine-cleavage complex | NAD+ + Dihydrolipolprotein => H+ + NADH + Lipoylprotein | cytosol | 1.8.1.4 | WP_014009480.1 | -
PEPCK_re: PEPCK re | GTP + Oxaloacetate => CO2 + GDP + Phosphoenolpyruvate | cytosol | 4.1.1.32 | WP_014008809.1 | -
PGM: Phosphoglycerate mutase | D-Glycerate 2-phosphate <=> 3-Phospho-D-glycerate | cytosol | 5.4.2.12 | WP_014008801.1 or CVA01_RS05240 [WP_014009632_1] or WP_014010497.1 or CVA01_RS08800 [WP_014011218_1] or WP_041630222.1 | -
G6PP: Glucose-6-phosphate phosphatase | D-Glucose 6-phosphate + H2O => D-Glucose + Phosphate | cytosol | 3.1.3.9 | WP_014008585.1 | -
HEX1: Hexokinase (D-glucose:ATP) | ATP + D-Glucose => ADP + D-Glucose 6-phosphate + H+ | cytosol | 2.7.1.2 | WP_014009682.1 | -
GLBRAN2: 1,4-alpha-glucan branching enzyme (glycogen -> bglycogen) | Glycogen => Branching glycogen | cytosol | 2.4.1.18 | - | -
GLCP2: Glycogen phosphorylase | Branching glycogen + Phosphate => D-Glucose 1-phosphate | cytosol | 2.4.1.1 | - | -
GLGC: Glucose-1-phosphate adenylyltransferase | ATP + D-Glucose 1-phosphate + H+ => ADPglucose + Diphosphate | cytosol | 2.7.7.27 | WP_041629819.1 | -
GLCS1: Glycogen synthase (ADPGlc) | ADPglucose => ADP + Glycogen + H+ | cytosol | 2.4.1.21 | WP_014009223.1 | -
GLDBRAN2: Glycogen debranching enzyme (bglycogen -> glycogen) | Branching glycogen => Glycogen | cytosol | 2.4.1.18 | WP_081465823.1 | -

Genes: WP_014009332.1, WP_014009659.1, WP_014010515.1, fbaA, glpX, WP_014008585.1, WP_014010367.1, gap, WP_014009480.1, WP_014009223.1, WP_081465823.1, WP_041629819.1, WP_014009682.1, WP_014011336.1, WP_014009478.1, WP_014009479.1, WP_014009624.1, WP_014009665.1, WP_014011258.1, WP_014009477.1, WP_014008809.1, WP_041629818.1, WP_014009999.1, WP_014008801.1, CVA01_RS05240, WP_014010497.1, CVA01_RS08800, WP_041630222.1, WP_014009129.1, pyk, tpiA